One subsystem of metacyc_16_0_correct_with_REVERSE (sthiele/pyasp), a genome-scale metabolic model of an organism or community that the file does not name: 4 reactions.
The model file names no subsystems; reactions are grouped by the subsystem or pathway that their identifiers have in BiGG, VMH, KEGG or MetaCyc, so a group may be only a fragment of its pathway.

1. S-adenosylmethionine:tRNA ribosyltransferase-isomerase
   7-aminomethyl-7-deazaguanine at position 34 of a tRNA containing GUN anticodon: + S-adenosyl-L-methionine: C15H23N6O5S => epoxyqueuosine at position 34 of a tRNA containing GUN anticodon: + adenine: C5H5N5 + L-methionine: C5H11NO2S + 2 H+: H  (CCO-CYTOSOL)

2. queuine:NADP+ oxidoreductase
   preQ0: C7H5N5O + 2 NADPH: C21H26N7O17P3 + 3 H+: H => preQ1: C7H10N5O + 2 NADP+: C21H25N7O17P3  (CCO-CYTOSOL)

3. Q-insertase
   guanine at position 34 of a bacterial tRNA: + preQ1: C7H10N5O => 7-aminomethyl-7-deazaguanine at position 34 of a tRNA containing GUN anticodon: + guanine: C5H5N5O  (CCO-CYTOSOL)

4. RXN-12104
   epoxyqueuosine at position 34 of a tRNA containing GUN anticodon: => queuosine at position 34 of a tRNA containing GUN anticodon:  (CCO-CYTOSOL)

Subsystem: queuosine biosynthesis